Gut microbiome atlas model msp_0104: Glycine, serine and threonine metabolism
Organism: Emergencia timonensis (metagenomic species pangenome msp_0104)
22 reactions.
The model file names no subsystems; reactions are grouped by the subsystem or pathway that their identifiers have in BiGG, VMH, KEGG or MetaCyc, so a group may be only a fragment of its pathway.

- D-Serine -> NH3 + Pyruvate in the cytosol. D-serine ammonia-lyase (EC 4.3.1.18), no gene assigned.
- Pyruvate + L-Serine <-> L-Alanine + Hydroxypyruvate in the cytosol. L-Serine:pyruvate aminotransferase (EC 2.6.1.51), no gene assigned.
- Glyoxalate + L-Serine <-> Glycine + Hydroxypyruvate in the cytosol. L-Serine:glyoxylate aminotransferase (EC 2.6.1.45), no gene assigned.
- 2-Oxoglutarate + Glycine <-> L-Glutamate + Glyoxalate in the cytosol. Glycine:2-oxoglutarate aminotransferase (EC 2.6.1.4), no gene assigned.
- 2-Oxoglutarate + phosphoserine <-> L-Glutamate + 3-Phosphonooxypyruvate in the cytosol. 3-Phosphoserine:2-oxoglutarate aminotransferase (EC 2.6.1.52), no gene assigned.
- NADH + H+ + 3-Phosphonooxypyruvate -> NAD + 3-Phosphoglycerate in the cytosol. 3-Phospho-D-glycerate:NAD+ 2-oxidoreductase (EC 1.1.1.95), no gene assigned.
- Glycine + Acetaldehyde -> L-Threonine in the cytosol. L-Threonine acetaldehyde-lyase (EC 4.1.2.5), no gene assigned.
- L-Threonine -> NH3 + 2-Oxobutyrate in the cytosol. L-threonine ammonia-lyase (EC 4.3.1.19), no gene assigned.
- H2O + Cystathionine <-> NH3 + L-Cysteine + 2-Oxobutyrate in the cytosol. L-Cystathionine Lysteine-lyase (deaminating) (EC 4.4.1.1), no gene assigned.
- H2O + Glycine + 5-10-Methylenetetrahydrofolate <-> L-Serine + Tetrahydrofolate in the cytosol. 5,10-Methylenetetrahydrofolate:glycine hydroxymethyltransferase (EC 2.1.2.1), no gene assigned.
- L-Serine -> NH3 + Pyruvate in the cytosol. L-serine ammonia-lyase (EC 4.2.1.13, 4.3.1.15, 4.3.1.17, 4.3.1.19), no gene assigned.
- L-Serine + Indoleglycerol phosphate -> H2O + L-Tryptophan + Glyceraldehyde3-phosphate in the cytosol. L-Serine hydro-lyase (adding indoleglycerol-phosphate) (EC 4.2.1.20), no gene assigned.
- L-Serine + CDP-diacylglycerol -> CMP + H+ + ps_BS in the cytosol. CDPdiacylglycerol:L-serine 3-O-phosphatidyltransferase (EC 2.7.8.8), no gene assigned.
- CoA + L-2-Amino-acetoacetate -> Acetyl-CoA + Glycine in the cytosol. Succinyl-CoA:glycine C-succinyl-transferase(decarboxylating) (EC 2.3.1.29, 2.3.1.37), no gene assigned.
- ATP + L-Aspartate + H+ <-> ADP + 4-Phospho-L-aspartate in the cytosol. ATP:L-aspartate 4-phosphotransferase (EC 2.7.2.4), no gene assigned.
- NADP + Phosphate + L-Aspartate4-semialdehyde <-> NADPH + 4-Phospho-L-aspartate in the cytosol. L-Aspartate-4-semialdehyde:NADP+ oxidoreductase (phosphorylating) (EC 1.2.1.11), no gene assigned.
- H2O + O2 + Sarcosine -> H2O2 + Glycine + Formaldehyde in the cytosol. Sarcosine:oxygen oxidoreductase (demethylating) (EC 1.5.3.1), no gene assigned.
- NADH + H+ + L-2-Amino-acetoacetate -> NAD + L-Threonine in the cytosol. L-Threonine:NAD+ oxidoreductase (EC 1.1.1.103), no gene assigned.
- H2O + O-Phospho-L-homoserine -> Phosphate + H+ + L-Threonine in the cytosol. O-Phospho-L-homoserine phospho-lyase (adding water) (EC 4.2.3.1, 4.2.99.2), no gene assigned.
- L-Allothreonine -> Glycine + Acetaldehyde in the cytosol. L-Allothreonine acetaldehyde-lyase (EC 4.1.2.5), no gene assigned.
- NAD + Dihydrolipolprotein <-> NADH + H+ + Lipoylprotein in the cytosol. dihydrolipoylprotein:NAD+ oxidoreductase (EC 1.8.1.4), no gene assigned.
- H+ + L-2,4-Diaminobutyrate -> CO2 + 1,3-Propanediamine in the cytosol. L-2,4-diaminobutanoate carboxy-lyase (EC 4.1.1.86), no gene assigned.